Selenocompound metabolism in Haemophilus influenzae biotype aegyptius
Subsystem of 725.21 (emmamglass/PATHGENN), a genome-scale metabolic model of Haemophilus influenzae biotype aegyptius. It holds 8 reactions and 22 genes.
The model file names no subsystems; reactions are grouped by the subsystem or pathway that their identifiers have in BiGG, VMH, KEGG or MetaCyc, so a group may be only a fragment of its pathway.
The model names genes by KEGG entries, such as nio:NITINOP_1277. These are probably homologs, not this organism's own genes.

reaction | equation | compartment | EC | gene rule | PMID
ATP:selenate adenylyltransferase | Selenate + ATP <-> PPi + Adenylylselenate | cytosol | 2.7.7.4 | nio:NITINOP_1277 or gbm:Gbem_1629 or cry:B7495_10305 or vta:A2771 or pla:Plav_3064 or rpe:RPE_1761 | -
Hydrogen selenide:NADP+ oxidoreductase | Selenite + 3 NADPH + 4 H+ <-> 3 H2O + 3 NADP + Selenide | cytosol | 1.8.1.-, 1.8.1.9 | nge:Natgr_3698 or ipo:Ilyop_2474 or goq:ACH46_10195 or hif:HIBPF_11160 | -
Selenide,Water Dikinase | H2O + ATP + Selenide <-> Phosphate + AMP + H+ + Selenophosphate | cytosol | 2.7.9.3 | hay:C3V42_01585 or hit:NTHI0297 or hiu:HIB_02520 | -
methaneselenol:NADP+ oxidoreductase | Methylselenic acid + 2 NADPH + 3 H+ <-> 2 H2O + 2 NADP + Methaneselenol | cytosol | 1.8.1.9 | nge:Natgr_3698 or ipo:Ilyop_2474 or goq:ACH46_10195 or hif:HIBPF_11160 | -
Selenomethionine methanethiol-lyase (deaminating) | Selenomethionine + H2O <-> Methaneselenol + NH3 + 2-Oxobutyrate | cytosol | 4.4.1.1, 4.4.1.11 | cbi:CLJ_B0032 | -
O-phosphorylhomoserine phosphate-lyase (adding selenocysteine) | O-Phosphorylhomoserine + Selenocysteine <-> Selenocystathionine + Phosphate | cytosol | 2.5.1.48 | hit:NTHI0100 | -
Selenocystathionine L-homocysteine-lyase (deaminating) | H2O + Selenocystathionine <-> NH3 + Pyruvate + Selenohomocysteine | cytosol | 4.4.1.8 | hif:HIBPF_04421 | -
5-methyltetrahydropteroyltri-L-glutamate:L-selenohomocysteine Se-methyltransferase | 5-Methyltetrahydropteroyltri-L-glutamate + Selenohomocysteine <-> Tetrahydropteroyltri-L-glutamate + Selenomethionine | cytosol | 2.1.1.13, 2.1.1.14 | hic:NTHIC486_01747 or hpr:PARA_09720 or hix:NTHI723_00595 or daa:AKL17_2636 or hay:C3V42_01665 or hif:HIBPF_05040 | -

Genes: hay:C3V42_01585, hit:NTHI0297, hiu:HIB_02520, hic:NTHIC486_01747, hpr:PARA_09720, hix:NTHI723_00595, daa:AKL17_2636, hay:C3V42_01665, hif:HIBPF_05040, cbi:CLJ_B0032, nio:NITINOP_1277, gbm:Gbem_1629, cry:B7495_10305, vta:A2771, pla:Plav_3064, rpe:RPE_1761, nge:Natgr_3698, ipo:Ilyop_2474, goq:ACH46_10195, hif:HIBPF_11160, hit:NTHI0100, hif:HIBPF_04421